One subsystem of 1314.999 (emmamglass/PATHGENN), a genome-scale metabolic model of Streptococcus pyogenes: 36 reactions and 13 genes.
The model file names no subsystems; reactions are grouped by the subsystem or pathway that their identifiers have in BiGG, VMH, KEGG or MetaCyc, so a group may be only a fragment of its pathway.
Gene identifiers with a prefix, such as spy:SPy_1745, appear to be sequence matches in KEGG and can belong to other species.

- Acetyl-CoA + ATP + H2CO3 -> Malonyl-CoA + ADP + Phosphate + H+ in the cytosol. ACCOACr (EC 6.4.1.2), encoded by spy:SPy_1745 or sph:MGAS10270_Spy1551 or spi:MGAS10750_Spy1544 or spy:SPy_1747.
- H+ + Malonyl-CoA + ACP <-> CoA + Malonyl-acyl-carrierprotein- in the cytosol. FabD (EC 2.3.1.39, 2.3.1.85, 2.3.1.86), encoded by spyo:STAB901_07230.
- Butyryl-ACP + Malonyl-acyl-carrierprotein- <-> ACP + CO2 + 3-Oxohexanoyl-[acp] in the cytosol. 3-oxo-hexanoyl-[acyl-carrier protein] synthase (EC 2.3.1.179, 2.3.1.180, 2.3.1.41), encoded by spa:M6_Spy1483.
- D-3-Hydroxyhexanoyl-[acp] + NADP <-> 3-Oxohexanoyl-[acp] + NADPH in the cytosol. 3-Hydroxyhexanoyl-[Acyl-Carrier Protein] Reductase (EC 1.1.1.100, 2.3.1.85, 2.3.1.86), encoded by spy:SPy_1749 or spb:M28_Spy0348.
- Myristoyl-ACP + Malonyl-acyl-carrierprotein- <-> CO2 + 3-oxohexadecanoyl-acp + ACP in the cytosol. 3-oxoacyl-[acyl-carrier-protein] synthase (EC 2.3.1.179, 2.3.1.180, 2.3.1.41), encoded by spa:M6_Spy1483.
- R-3-hydroxypalmitoyl-acyl-carrierprotein- + NADP + 2 H+ <-> 3-oxohexadecanoyl-acp + NADPH in the cytosol. (3R)-3-Hydroxypalmitoyl-[acyl-carrier-protein]:NADP+ oxidoreductase (EC 1.1.1.100, 2.3.1.85, 2.3.1.86), encoded by spy:SPy_1749 or spb:M28_Spy0348.
- Octanoyl-ACP + Malonyl-acyl-carrierprotein- <-> CO2 + 3-oxodecanoyl-acp + ACP in the cytosol. 3-oxo-decanoyl-[acyl-carrier protein] synthase (EC 2.3.1.179, 2.3.1.180, 2.3.1.41), encoded by spa:M6_Spy1483.
- (R)-3-Hydroxydecanoyl-[acyl-carrier protein] + NADP <-> 3-oxodecanoyl-acp + NADPH + H+ in the cytosol. (3R)-3-Hydroxydecanoyl-[acyl-carrier-protein]:NADP+ oxidoreductase (EC 1.1.1.100, 2.3.1.85, 2.3.1.86), encoded by spy:SPy_1749 or spb:M28_Spy0348.
- Dodecanoyl-ACP + Malonyl-acyl-carrierprotein- <-> CO2 + 3-oxotetradecanoyl-acp + ACP in the cytosol. Beta-Ketoacyl-Acp Synthetase (EC 2.3.1.179, 2.3.1.180, 2.3.1.41), encoded by spa:M6_Spy1483.
- HMA + NADP <-> 3-oxotetradecanoyl-acp + NADPH in the cytosol. 3-Oxo-Meristoyl-[Acyl-Carrier Protein] Reductase (EC 1.1.1.100, 2.3.1.85, 2.3.1.86), encoded by spy:SPy_1749 or spb:M28_Spy0348.
- Hexanoyl-ACP + H+ + Malonyl-acyl-carrierprotein- <-> CO2 + 3-oxooctanoyl-acp + ACP in the cytosol. 3-oxo-octanoyl-[acyl-carrier protein] synthase (EC 2.3.1.179, 2.3.1.180, 2.3.1.41), encoded by spa:M6_Spy1483.
- (R)-3-Hydroxyoctanoyl-[acyl-carrier protein] + NADP <-> 3-oxooctanoyl-acp + NADPH + H+ in the cytosol. (3R)-3-Hydroxyoctanoyl-[acyl-carrier-protein]:NADP+ oxidoreductase (EC 1.1.1.100, 2.3.1.85, 2.3.1.86), encoded by spy:SPy_1749 or spb:M28_Spy0348.
- Acetyl-ACP + Malonyl-acyl-carrierprotein- <-> CO2 + Acetoacetyl-ACP + ACP in the cytosol. Acetoacetyl-[Acyl-Carrier Protein] Synthase (EC 2.3.1.179, 2.3.1.180, 2.3.1.41), encoded by spa:M6_Spy1483.
- (R)-3-Hydroxybutanoyl-[acyl-carrier protein] + NADP <-> Acetoacetyl-ACP + NADPH in the cytosol. (3R)-3-Hydroxybutanoyl-[acyl-carrier protein]:NADP+ oxidoreductase (EC 1.1.1.100, 2.3.1.85, 2.3.1.86), encoded by spy:SPy_1749 or spb:M28_Spy0348.
- Decanoyl-ACP + Malonyl-acyl-carrierprotein- <-> CO2 + 3-oxododecanoyl-acp + ACP in the cytosol. 3-oxo-dodecanoyl-[acyl-carrier protein] synthase (EC 2.3.1.179, 2.3.1.180, 2.3.1.41), encoded by spa:M6_Spy1483.
- D-3-Hydroxydodecanoyl-[acp] + NADP <-> 3-oxododecanoyl-acp + NADPH in the cytosol. 3-Oxo-Dodecanoyl-[Acyl-Carrier Protein] Reductase (EC 1.1.1.100, 2.3.1.85, 2.3.1.86), encoded by spy:SPy_1749 or spb:M28_Spy0348.
- hexadecanoyl-acp + H+ + Malonyl-acyl-carrierprotein- <-> 3-Oxostearoyl-[acp] + CO2 + ACP in the cytosol. 3-Oxoacyl-[Acyl-Carrier-Protein] Synthase Homolog (EC 2.3.1.-, 2.3.1.179, 2.3.1.41), encoded by spa:M6_Spy1483.
- H2O + Octanoyl-ACP <-> octanoate + H+ + ACP in the cytosol. Fatty-Acyl-Acp Hydrolase (N-C8:0) (EC 3.1.2.-, 3.1.2.14), encoded by spyh:L897_03990.
- H2O + Decanoyl-ACP <-> Decanoate + H+ + ACP in the cytosol. Fatty-Acyl-Acp Hydrolase (N-C10:0) (EC 3.1.2.-, 3.1.2.14), encoded by spyh:L897_03990.
- H2O + Dodecanoyl-ACP <-> ddca + H+ + ACP in the cytosol. 3.1.2.21-RXN (EC 3.1.2.14), encoded by spyh:L897_03990.
- (R)-3-Hydroxyoctanoyl-[acyl-carrier protein] <-> (2E)-Octenoyl-[acp] + H2O in the cytosol. Fatty-Acid Synthase (EC 2.3.1.85, 2.3.1.86, 4.2.1.58), encoded by spz:M5005_Spy1487.
- NAD + Octanoyl-ACP <-> NADH + H+ + (2E)-Octenoyl-[acp] in the cytosol. Trans Oct-2-Enoyl-[Acp] Reductase (EC 1.3.1.9, 2.3.1.86), encoded by spy:SPy_1751.
- D-3-Hydroxyhexanoyl-[acp] <-> (2E)-Hexenoyl-[acp] + H2O in the cytosol. Fatty-Acid Synthase (EC 2.3.1.85, 2.3.1.86, 4.2.1.58), encoded by spz:M5005_Spy1487.
- NAD + Hexanoyl-ACP <-> NADH + H+ + (2E)-Hexenoyl-[acp] in the cytosol. Trans Hex-2-Enoyl-[Acp]-Reductase (EC 1.3.1.9, 2.3.1.86), encoded by spy:SPy_1751.
- (R)-3-Hydroxydecanoyl-[acyl-carrier protein] <-> H2O + H+ + (2E)-Decenoyl-[acp] in the cytosol. Fatty-Acid Synthase (EC 2.3.1.85, 2.3.1.86, 4.2.1.58), encoded by spz:M5005_Spy1487.
- (2E)-Decenoyl-[acp] <-> cis-3-Decenoyl-[acyl-carrier protein] in the cytosol. decenoyl-[acyl-carrier-protein] delta2-trans-delta3-cis-isomerase (EC 5.3.3.14), encoded by sph:MGAS10270_Spy1564.
- NAD + Decanoyl-ACP <-> NADH + 2 H+ + (2E)-Decenoyl-[acp] in the cytosol. 2enoyl-acp reductase (c10:0) (EC 1.3.1.9, 2.3.1.86), encoded by spy:SPy_1751.
- (R)-3-Hydroxybutanoyl-[acyl-carrier protein] <-> But-2-enoyl-[acyl-carrier protein] + H2O in the cytosol. Crotonoyl-[Acyl-Carrier-Protein] Hydratase (EC 4.2.1.58), encoded by spz:M5005_Spy1487.
- NAD + Butyryl-ACP <-> NADH + 2 H+ + But-2-enoyl-[acyl-carrier protein] in the cytosol. 2enoyl-acp reductase (c4:0) (EC 1.3.1.9, 2.3.1.86), encoded by spy:SPy_1751.
- D-3-Hydroxydodecanoyl-[acp] <-> (2E)-Dodecenoyl-[acp] + H2O in the cytosol. Fatty-Acid Synthase (EC 2.3.1.85, 2.3.1.86, 4.2.1.58), encoded by spz:M5005_Spy1487.
- NAD + Dodecanoyl-ACP <-> NADH + 2 H+ + (2E)-Dodecenoyl-[acp] in the cytosol. Trans Dodec-2-Enoyl-[Acp] Reductase (EC 1.3.1.9, 2.3.1.86), encoded by spy:SPy_1751.
- HMA <-> (2E)-Tetradecenoyl-[acp] + H2O in the cytosol. Fatty-Acid Synthase (EC 2.3.1.85, 2.3.1.86, 4.2.1.59), encoded by spz:M5005_Spy1487.
- NAD + Myristoyl-ACP <-> NADH + 2 H+ + (2E)-Tetradecenoyl-[acp] in the cytosol. C-acyltransferase(decarboxylating, oxoacyl- and enoyl-reducing) (EC 1.3.1.9, 2.3.1.86), encoded by spy:SPy_1751.
- 2 H+ + R-3-hydroxypalmitoyl-acyl-carrierprotein- <-> (2E)-Hexadecenoyl-[acp] + H2O in the cytosol. Fatty-Acid Synthase (EC 2.3.1.85, 2.3.1.86, 4.2.1.61), encoded by spz:M5005_Spy1487.
- NAD + hexadecanoyl-acp <-> NADH + H+ + (2E)-Hexadecenoyl-[acp] in the cytosol. 2enoyl-acp reductase (c16:0) (EC 1.3.1.9, 2.3.1.86), encoded by spy:SPy_1751.
- Palmitate + ATP + CoA -> Palmitoyl-CoA + PPi + AMP + H+ in the cytosol. Acyl-Coenzyme A Ligase (EC 6.2.1.3), encoded by stg:MGAS15252_0462.

Genes: spy:SPy_1745, sph:MGAS10270_Spy1551, spi:MGAS10750_Spy1544, spy:SPy_1747, spy:SPy_1749, spb:M28_Spy0348, sph:MGAS10270_Spy1564, spa:M6_Spy1483, spz:M5005_Spy1487, stg:MGAS15252_0462, spy:SPy_1751, spyh:L897_03990, spyo:STAB901_07230

Subsystem: Fatty acid biosynthesis